Alanine, aspartate and glutamate metabolism in an organism or community that the file does not name
Subsystem of Model Exported from COBRA Toolbox (emilpaulitz/PCM), a genome-scale metabolic model of an organism or community that the file does not name. It holds 16 reactions and 31 genes.

- adenylo-succinate -> Adenosine 5-monophosphate + Fumarate in the chloroplast. N6-(1,2-dicarboxyethyl)AMP AMP-lyase (fumarate-forming) (EC 4.3.2.2), no gene assigned.
- N-(L-Arginino)succinate <-> L-Arginine + 2 H+, proton + Fumarate in the chloroplast. 2-(Nomega-L-arginino)succinate arginine-lyase (fumarate-forming) (EC 4.3.2.1), encoded by AXG93_1923s1120.
- Aspartate + H+, proton -> D-Aspartate in the chloroplast. aspartate racemase (EC 5.1.1.13), encoded by Potri.003G061800. Evidence and GPR from Uniprot or BRENDA
- Glutamine + D-Fructose 6-phosphate <-> Glutamate + H+, proton + D-Glucosamine 6-phosphate in the chloroplast. L-glutamine:D-fructose-6-phosphate isomerase (deaminating); (EC 2.6.1.16), encoded by Potri.019G054500. Evidence and GPR from Uniprot or BRENDA
- alpha-Ketoglutarate, 2-Oxoglutarate + Aspartate <-> Glutamate + Oxaloacetate in the chloroplast. L-Aspartate:2-oxoglutarate aminotransferase (EC 2.6.1.1), encoded by lcl_LVLJ01001380.1_prot_OAE29901.1_17047.
- Diphosphate, Pyrophosphate + Glutamate + 5-phospho-beta-D-ribosylaminium <-> H2O, water + Glutamine + 5-Phosphoribosyl 1-pyrophosphate in the chloroplast. 5-phosphoribosylamine:diphosphate phospho-alpha-D-ribosyltransferase (glutamate-amidating) (EC 2.4.2.14), no gene assigned.
- H2O, water + Glutamine -> Ammonia + Glutamate in the chloroplast. L-glutamine amidohydrolase (EC 1.4.7.1, 2.6.1.85, 6.3.4.2, 6.3.5.5), encoded by AXG93_1200s1710 or AXG93_1587s1090 or AXG93_3217s1470 or AXG93_3846s1130.
- alpha-Ketoglutarate, 2-Oxoglutarate + H+, proton + 4-Aminobutanoate <-> Glutamate + Succinate semialdehyde in the chloroplast. 4-aminobutanoate:2-oxoglutarate aminotransferase (EC 2.6.1.19), encoded by Potri.016G018500 or Potri.006G020900. Evidence and GPR from Uniprot or BRENDA
- Glutamate + H+, proton -> CO2, carbon dioxide + 4-Aminobutanoate in the chloroplast. L-glutamate 1-carboxy-lyase (4-aminobutanoate-forming) (EC 4.1.1.15), encoded by Potri.T059300 or Potri.010G100500 or Potri.T059200 or Potri.008G141100 or Potri.004G075300 or Potri.004G075200 or Potri.012G039000. Evidence and GPR from Uniprot or BRENDA
- H2O, water + NAD+ + Succinate semialdehyde -> NADH + H+, proton + Succinate in the chloroplast. succinate-semialdehyde:NAD+ oxidoreductase (EC 1.2.1.16, 1.2.1.24), encoded by Potri.016G102000 or Potri.010G174000 or Potri.008G081900. Evidence and GPR from Uniprot or BRENDA
- H2O, water + O2, oxygen + Aspartate -> Ammonia + Hydrogen peroxide + Oxaloacetate in the chloroplast. L-Aspartic acid:oxygen oxidoreductase (deaminating) (EC 1.4.3.16), encoded by AXG93_1593s1290.
- Oxaloacetate + L-Alanine <-> Pyruvate + Aspartate in the chloroplast. Asp aminotransferase (EC 2.6.1.12), encoded by lcl_LVLJ01001380.1_prot_OAE29901.1_17047.
- Aspartate + Carbamoyl phosphate -> Orthophosphate + H+, proton + N-Carbamoyl-L-aspartate in the chloroplast. carbamoyl-phosphate:L-aspartate carbamoyltransferase (EC 2.1.3.2), encoded by AXG93_1275s1060.
- Adenosine 5-triphosphate + Aspartate + L-Citrulline -> Diphosphate, Pyrophosphate + Adenosine 5-monophosphate + N-(L-Arginino)succinate in the chloroplast. L-Citrulline:L-aspartate ligase (AMP-forming) (EC 6.3.4.5), encoded by AXG93_2982s1080.
- H2O, water + Adenosine 5-triphosphate + Aspartate + Glutamine -> Diphosphate, Pyrophosphate + Adenosine 5-monophosphate + Glutamate + H+, proton + L-Asparagine in the chloroplast. L-aspartate:L-glutamine amido-ligase (AMP-forming) (EC 6.3.5.4), no gene assigned.
- H2O, water + L-Asparagine -> Ammonia + Aspartate in the chloroplast. L-asparagine amidohydrolase (EC 3.5.1.1, 3.5.1.38, 3.5.5.4), encoded by Potri.004G199600 or Potri.006G207700 or Potri.009G161001 or Potri.016G074200 or Potri.002G122900 or Potri.014G080600 or Potri.012G063400 or Potri.014G022900. Evidence and GPR from Uniprot or BRENDA

Genes: AXG93_1200s1710, AXG93_1587s1090, AXG93_3217s1470, AXG93_3846s1130, lcl_LVLJ01001380.1_prot_OAE29901.1_17047, AXG93_1593s1290, AXG93_1923s1120, AXG93_1275s1060, AXG93_2982s1080, Potri.003G061800, Potri.004G199600, Potri.006G207700, Potri.009G161001, Potri.016G074200, Potri.002G122900, Potri.014G080600, Potri.012G063400, Potri.014G022900, Potri.016G102000, Potri.010G174000, Potri.008G081900, Potri.019G054500, Potri.016G018500, Potri.006G020900, Potri.T059300, Potri.010G100500, Potri.T059200, Potri.008G141100, Potri.004G075300, Potri.004G075200, Potri.012G039000